One subsystem of SRR9274759.asm1 (Gibbons-Lab/2021_microbiome_course_data), a genome-scale metabolic model of an organism or community that the file does not name: 7 reactions and 4 genes.
The model file names no subsystems; reactions are grouped by the subsystem or pathway that their identifiers have in BiGG, VMH, KEGG or MetaCyc, so a group may be only a fragment of its pathway.

reaction | equation | compartment | EC | gene rule | PMID
Dihydrodipicolinate reductase (NADH) reversible | 2,3-Dihydrodipicolinate + H+ + Nicotinamide adenine dinucleotide - reduced => Nicotinamide adenine dinucleotide + 2,3,4,5-Tetrahydrodipicolinate | cytosol | 1.3.1.26 | k141_143_8 | -
L-2,3,4,5-tetrahydrodipicolinate N2-acetyltransferase | Acetyl-CoA + H2O + 2,3,4,5-Tetrahydrodipicolinate <=> Coenzyme A + N-Acetyl-L-2-amino-6-oxopimelate | cytosol | 2.3.1.-, 2.3.1.89 | k141_173_68 | -
E N-acetyl-L,L-diaminopimelate aminotransferase | L-Glutamate + N-Acetyl-L-2-amino-6-oxopimelate <=> 2-Oxoglutarate + N6-Acetyl-LL-2,6-diaminoheptanedioate | cytosol | 2.6.1.- | k141_147_14 | -
AACT | Acetyl-CoA + 2-Oxoglutarate + H2O + 2 H+ <=> Coenzyme A + 2 Hydroxybutane 1 2 4 tricarboxylate C7H7O7 | cytosol | - | k141_103_6 | -
HCITI | 2 Hydroxybutane 1 2 4 tricarboxylate C7H7O7 <=> Homoisocitrate C7H7O7 | cytosol | - | - | -
HICITD | Homoisocitrate C7H7O7 + Nicotinamide adenine dinucleotide <=> 2 Oxoadipate + CO2 + 3 H+ + Nicotinamide adenine dinucleotide - reduced | cytosol | - | k141_103_6 | -
N-acetyl-L,L-diaminopimelate deacetylase | H2O + N6-Acetyl-LL-2,6-diaminoheptanedioate <=> LL-2,6-Diaminoheptanedioate + Acetate | cytosol | 3.5.1.47 | - | -

Genes: k141_103_6, k141_147_14, k141_143_8, k141_173_68

Subsystem: Lysine biosynthesis